Model Exported from COBRA Toolbox (emilpaulitz/PCM): MetaCyc:3,8-divinyl-chlorophyllide a biosynthesis I (aerobic, light-dependent)
Organism: an organism or community that the file does not name
6 reactions and 6 genes.

reaction | equation | compartment | EC | gene rule | PMID
MgPPOR_h2: magnesium-protoporphyrin IX monomethyl ester (oxidative) cyclase | Nicotinamide adenine dinucleotide phosphate - reduced + O2, oxygen + H+, proton + 13(1)-Hydroxy-magnesium-protoporphyrin IX 13-monomethyl ester + 1.24699 prot_G00743 → 2 H2O, water + Nicotinamide adenine dinucleotide phosphate + 13(1)-Oxo-magnesium-protoporphyrin IX 13-monomethyl ester | chloroplast | 1.14.13.81 | ATAre_2_3G52000 | -
UPPD_h_EXP_1: uroporphyrinogen III decarboxylase d0 | 4 H+, proton + Uroporphyrinogen_III + 31.9444 prot_G00570 → Coproporphyrinogen_III + 4 CO2, carbon dioxide | chloroplast | 4.1.1.37 | ATAre_2_2G39330 | -
CPPGO_h_EXP_1: coproporphyrinogen III oxidase d0 | O2, oxygen + 2 H+, proton + Coproporphyrinogen_III + 0.639149 prot_G00279 → 2 H2O, water + Protoporphyrinogen_IX + 2 CO2, carbon dioxide | chloroplast | 1.3.3.3 | ATAre_2_1G12360 | -
R03222: protoporphyrinogen-IX:oxygen oxidoreductase | 3 O2, oxygen + Protoporphyrinogen_IX + 2.22611 prot_G01143 → 3 Hydrogen peroxide + Protoporphyrin | chloroplast | 1.3.3.4 | ATAre_2_4G11760 | -
CPPGO_h_EXP_2: coproporphyrinogen III oxidase d0 | O2, oxygen + 2 H+, proton + Coproporphyrinogen_III + 0.593437 prot_G01112 → 2 H2O, water + Protoporphyrinogen_IX + 2 CO2, carbon dioxide | chloroplast | 1.3.3.3 | ATAre_2_4G13400 | -
UPPD_h_EXP_2: uroporphyrinogen III decarboxylase d0 | 4 H+, proton + Uroporphyrinogen_III + 33.8696 prot_G00825 → Coproporphyrinogen_III + 4 CO2, carbon dioxide | chloroplast | 4.1.1.37 | ATAre_2_3G23930 | -

Genes: ATAre_2_1G12360, ATAre_2_4G13400, ATAre_2_3G52000, ATAre_2_4G11760, ATAre_2_2G39330, ATAre_2_3G23930